Carbohydrates and related molecules in an organism or community that the file does not name
Subsystem of SRR9275034.asm1 (Gibbons-Lab/2021_microbiome_course_data), a genome-scale metabolic model of an organism or community that the file does not name. It holds 9 reactions and 6 genes.
The model file names no subsystems; reactions are grouped by the subsystem or pathway that their identifiers have in BiGG, VMH, KEGG or MetaCyc, so a group may be only a fragment of its pathway.

reaction | equation | compartment | EC | gene rule | PMID
AAMYL_1: Alpha amylase | Starch => Dextrin | extracellular space | 3.2.1.1 | k141_19_1 | -
ARABRr: Arabinose reductase | L-Arabinose + H+ + NADPH <=> L Arabinitol + NADP+ | cytosol | 1.1.1.2, 1.1.1.21 | k141_40_45 | -
BG_CELLB: Beta glucosidase  cellobiose | Cellobiose + H2O => 2 D-Glucose | extracellular space | 3.2.1.21, 3.2.1.74 | k141_0_166 | -
GNKr: Gluconokinase | ATP + D Gluconate <=> 6-Phospho-D-gluconate + ADP + H+ | cytosol | 2.7.1.12 | - | -
LAAF: Alpha N arabinofuranosidase | Alpha L Arabinan + 3 H2O => 3 L-Arabinose | extracellular space | - | k141_0_7 | -
MCA: Methyl cis aconitase | 2-Methylcitrate <=> Methylisocitrate | cytosol | - | - | -
MLTG6: Maltodextrin glucosidase  dextrin | Dextrin + 2 H2O => 2 D-Glucose | cytosol | - | k141_3_4 | -
S6PG: Salicin 6 phosphate glucohydrolase | H2O + Salicin 6-phosphate => 2 Hydroxymethyl phenol + D-Glucose 6-phosphate | cytosol | 3.2.1.86 | k141_0_166 | -
TARTDC: Tartrate decarboxylase | H+ + L-tartrate => CO2 + (R)-Glycerate | cytosol | 4.1.1.73 | k141_42_23 | -